De Novo Triacylglycerol Biosynthesis TG(22:0/18:0/17:0) (SMP0026514, PW027389)

Organism: Homo sapiens
Category: Metabolic

Description
A triglyceride (TG, triacylglycerol, TAG, or triacylglyceride) is an ester derived from glycerol and three fatty acids. Triglycerides are the main constituents of body fat in humans and other animals, as well as vegetable fat. They are also present in the blood to enable the bidirectional transference of adipose fat and blood glucose from the liver, and are a major component of human skin oils. (Wikipedia) De novo biosynthesis of triglycerides is also known as the phosphatidic acid pathway, and it is mainly associated with the liver and adipose tissue. All membrane-localized enzymes are coloured dark green in the image. First, dihydroxyacetone phosphate (or glycerone phosphate) from glycolysis is used by the cytosolic enzyme glycerol-3-phosphate dehydrogenase [NAD(+)] to synthesize sn-glycerol 3-phosphate. Second, the mitochondrial outer membrane enzyme glycerol-3-phosphate acyltransferase esterifies an acyl-group to the sn-1 position of sn-glycerol 3-phosphate to form 1-acyl-sn-glycerol 3-phosphate (lysophosphatidic acid or LPA). The next three steps are localized to the endoplasmic reticulum membrane. The enzyme 1-acyl-sn-glycerol-3-phosphate acyltransferase converts LPA into phosphatidic acid (1,2-diacyl-sn-glycerol 3-phosphate) by esterifying an acyl-group to the sn-2 position of the glycerol backbone. Next, magnesium-dependent phosphatidate phosphatase catalyzes the conversion of phosphatidic acid into diacylglycerol. Last, the enzyme diacylglycerol O-acyltransferase synthesizes triacylglycerol from diacylglycerol and a fatty acyl-CoA.

Proteins
Glycerol-3-phosphate acyltransferase 1, mitochondrial (GPAM, Q9HCL2); Glycerol-3-phosphate dehydrogenase [NAD(+)], cytoplasmic (GPD1, P21695); 1-acyl-sn-glycerol-3-phosphate acyltransferase alpha (AGPAT1, Q99943); Diacylglycerol O-acyltransferase 1 (DGAT1, O75907); Phosphatidate phosphatase LPIN1 (LPIN1, Q14693)

Metabolites
Coenzyme A; DG(22:0/18:0/0:0); Dihydroxyacetone phosphate; Docosanoyl-CoA; Glycerol 3-phosphate; Heptadecanoyl-CoA; Hydrogen Ion; LPA(22:0/0:0); NAD; NADH; PA(22:0/18:0); Phosphate; Stearoyl-CoA; TG(22:0/18:0/17:0); Water

Reactions and transport
1. NADH + Dihydroxyacetone phosphate + Hydrogen Ion => NAD + Glycerol 3-phosphate; catalyst: Glycerol-3-phosphate dehydrogenase [NAD(+)], cytoplasmic (GPD1)
2. Docosanoyl-CoA + Glycerol 3-phosphate => Coenzyme A + LPA(22:0/0:0); catalyst: Glycerol-3-phosphate acyltransferase 1, mitochondrial (GPAM)
3. Stearoyl-CoA + LPA(22:0/0:0) => Coenzyme A + PA(22:0/18:0); catalyst: 1-acyl-sn-glycerol-3-phosphate acyltransferase alpha (AGPAT1)
4. Water + PA(22:0/18:0) => DG(22:0/18:0/0:0) + Phosphate; catalyst: Phosphatidate phosphatase LPIN1 (LPIN1)
5. Heptadecanoyl-CoA + DG(22:0/18:0/0:0) => Coenzyme A + TG(22:0/18:0/17:0); catalyst: Diacylglycerol O-acyltransferase 1 (DGAT1)

Linked pathways
Glycolysis via Dihydroxyacetone phosphate

References
PMID 18238778, PMID 21873652, PMID 16214399, PMID 8944226, PMID 24549054, PMID 7772607, PMID 14702039, PMID 17974005